One subsystem of Clostridium bartlettii DSM 16795 (cgj-tang/MAMBO_MCMC_run), a genome-scale metabolic model of Intestinibacter bartlettii DSM 16795: 3 reactions and 6 genes.
The model file names no subsystems; reactions are grouped by the subsystem or pathway that their identifiers have in BiGG, VMH, KEGG or MetaCyc, so a group may be only a fragment of its pathway.

1. alanyl aminopeptidase (cys-gly), EC 3.4.11.1
   L-cysteinylglycine + Water => L-cysteine + Glycine  (cytosol)
   Genes: 0000000.0.peg.114 [g71] or 0000000.0.peg.1181 [g72] or 0000000.0.peg.1593 [g73] or 0000000.0.peg.1875 [g74]

2. 3',5'-bisphosphate nucleotidase, EC 3.1.3.7
   Water + adenosine 3',5'-bismonophosphate(4-) => AMP + hydrogenphosphate  (cytosol)

3. cysteine synthase, EC 2.5.1.47
   O-Acetyl-L-serine + Hydrogen sulfide => acetate + L-cysteine + proton  (cytosol)
   Genes: 445973.7.peg.1923 [g171] or 445973.7.peg.527 [g172]

Subsystem: Cysteine Metabolism